A KEGG organism pathway
Organism: Pseudarthrobacter sp. NIBRBAC000502770 (Prokaryotes > Bacteria > Actinomycetota > Pseudarthrobacter)
Projected from a reference pathway through KEGG orthologs, so not all of it need apply to this organism.
Only part of this genome's gene assignments is listed here.

## Reaction sequence 1 (genes listed for only part of it)
1. GMP => Guanosine. GMP + H2O <=> Guanosine + Orthophosphate (R01227, EC 3.1.3.5). Catalysed by 5'-nucleotidase: NIBR502770_20685.
2. Guanosine <=> Guanine. Guanosine + Orthophosphate <=> Guanine + alpha-D-Ribose 1-phosphate (R02147, EC 2.4.2.1). Catalysed by purine-nucleoside phosphorylase: NIBR502770_03755.
3. Guanine => Xanthine. Reaction R01676.
4. Xanthine => Urate. Reaction R02103 or R02107.

## Further reactions
- 5'-Phosphoribosyl-N-formylglycinamide => 2-(Formamido)-N1-(5'-phosphoribosyl)acetamidine. ATP + 5'-Phosphoribosyl-N-formylglycinamide + L-Glutamine + H2O <=> ADP + Orthophosphate + 2-(Formamido)-N1-(5'-phosphoribosyl)acetamidine + L-Glutamate (R04463, EC 6.3.5.3). Catalysed by phosphoribosylformylglycinamidine synthase subunit PurS: purS (NIBR502770_20800); phosphoribosylformylglycinamidine synthase subunit PurQ / glutaminase: purQ (NIBR502770_20795); phosphoribosylformylglycinamidine synthase subunit PurL: purL (NIBR502770_20790).
- 1-(5'-Phosphoribosyl)-5-amino-4-(N-succinocarboxamide)-imidazole <=> 1-(5'-Phosphoribosyl)-5-amino-4-imidazolecarboxamide. 1-(5'-Phosphoribosyl)-5-amino-4-(N-succinocarboxamide)-imidazole <=> Fumarate + 1-(5'-Phosphoribosyl)-5-amino-4-imidazolecarboxamide (R04559, EC 4.3.2.2). Catalysed by adenylosuccinate lyase: purB (NIBR502770_17310).
- 1-(5'-Phosphoribosyl)-5-amino-4-imidazolecarboxamide => 1-(5'-Phosphoribosyl)-5-formamido-4-imidazolecarboxamide. 10-Formyltetrahydrofolate + 1-(5'-Phosphoribosyl)-5-amino-4-imidazolecarboxamide <=> Tetrahydrofolate + 1-(5'-Phosphoribosyl)-5-formamido-4-imidazolecarboxamide (R04560, EC 2.1.2.3). Catalysed by phosphoribosylaminoimidazolecarboxamide formyltransferase / IMP cyclohydrolase: purH (NIBR502770_03050).
- 1-(5'-Phosphoribosyl)-5-formamido-4-imidazolecarboxamide <=> IMP. IMP + H2O <=> 1-(5'-Phosphoribosyl)-5-formamido-4-imidazolecarboxamide (R01127, EC 3.5.4.10). Catalysed by phosphoribosylaminoimidazolecarboxamide formyltransferase / IMP cyclohydrolase: purH.
- IMP => Inosine. IMP + H2O <=> Inosine + Orthophosphate (R01126, EC 3.1.3.5). Catalysed by 5'-nucleotidase: NIBR502770_20685.
- AMP => Adenosine. AMP + H2O <=> Adenosine + Orthophosphate (R00183, EC 3.1.3.5). Catalysed by 5'-nucleotidase: NIBR502770_20685.
- Inosine <=> Hypoxanthine. Inosine + Orthophosphate <=> Hypoxanthine + alpha-D-Ribose 1-phosphate (R01863, EC 2.4.2.1). Catalysed by purine-nucleoside phosphorylase: NIBR502770_03755.
- Urate => 5-Hydroxyisourate. Urate + Oxygen + H2O <=> 5-Hydroxyisourate + Hydrogen peroxide (R02106, EC 1.7.3.3). Catalysed by urate oxidase: pucL (NIBR502770_15055).
- 5-Hydroxyisourate => 5-Hydroxy-2-oxo-4-ureido-2,5-dihydro-1H-imidazole-5-carboxylate. 5-Hydroxyisourate + H2O <=> 5-Hydroxy-2-oxo-4-ureido-2,5-dihydro-1H-imidazole-5-carboxylate (R06601, EC 3.5.2.17). Catalysed by 5-hydroxyisourate hydrolase: uraH (NIBR502770_15825).
- (S)-Allantoin <=> Allantoate. (S)-Allantoin + H2O <=> Allantoate (R02425, EC 3.5.2.5). Catalysed by allantoinase: allB (NIBR502770_15770).
- N6-(1,2-Dicarboxyethyl)-AMP => AMP. N6-(1,2-Dicarboxyethyl)-AMP <=> Fumarate + AMP (R01083, EC 4.3.2.2). Catalysed by adenylosuccinate lyase: purB.
- GMP <=> GDP. ATP + GMP <=> ADP + GDP (R00332, EC 2.7.4.8). Catalysed by guanylate kinase: NIBR502770_08295.
- Hypoxanthine => IMP. IMP + Diphosphate <=> Hypoxanthine + 5-Phospho-alpha-D-ribose 1-diphosphate (R01132, EC 2.4.2.8). Catalysed by hypoxanthine phosphoribosyltransferase: hpt (NIBR502770_19110).
- Adenine <=> Deoxyadenosine. Deoxyadenosine + Orthophosphate <=> Adenine + 2-Deoxy-D-ribose 1-phosphate (R02557, EC 2.4.2.1). Catalysed by purine-nucleoside phosphorylase: NIBR502770_03755.
- dAMP <=> Deoxyadenosine. dAMP + H2O <=> Deoxyadenosine + Orthophosphate (R02088, EC 3.1.3.5). Catalysed by 5'-nucleotidase: NIBR502770_20685.
- Deoxyinosine <=> Hypoxanthine. Deoxyinosine + Orthophosphate <=> Hypoxanthine + 2-Deoxy-D-ribose 1-phosphate (R02748, EC 2.4.2.1). Catalysed by purine-nucleoside phosphorylase: NIBR502770_03755.
- Inosine => Hypoxanthine. Inosine + H2O <=> Hypoxanthine + D-Ribose (R01770, EC 3.2.2.2). Catalysed by inosine/uridine nucleosidase: NIBR502770_18540.
- Adenosine <=> Adenine. Adenosine + Orthophosphate <=> Adenine + alpha-D-Ribose 1-phosphate (R01561, EC 2.4.2.1). Catalysed by purine-nucleoside phosphorylase: NIBR502770_03755.
- Xanthine => Xanthosine 5'-phosphate. Xanthosine 5'-phosphate + Diphosphate <=> Xanthine + 5-Phospho-alpha-D-ribose 1-diphosphate (R02142, EC 2.4.2.8). Catalysed by hypoxanthine phosphoribosyltransferase: hpt.
- Xanthosine 5'-phosphate => Xanthosine. Xanthosine 5'-phosphate + H2O <=> Xanthosine + Orthophosphate (R02719, EC 3.1.3.5). Catalysed by 5'-nucleotidase: NIBR502770_20685.
- Xanthosine <=> Xanthine. Xanthosine + Orthophosphate <=> Xanthine + alpha-D-Ribose 1-phosphate (R02297, EC 2.4.2.1). Catalysed by purine-nucleoside phosphorylase: NIBR502770_03755.
- Urea => HCO3- + Ammonia. Urea + 2 H2O <=> HCO3- + 2 Ammonia (R13420, EC 3.5.1.5). Catalysed by urease subunit alpha: ureC (NIBR502770_19435).
- ADP => dADP. dADP + Thioredoxin disulfide + H2O <=> Thioredoxin + ADP (R02017, EC 1.17.4.1). Catalysed by ribonucleoside-diphosphate reductase alpha chain: nrdE (NIBR502770_08835); ribonucleoside-diphosphate reductase beta chain: nrdF (NIBR502770_08830).
- ATP => AMP. ATP + H2O <=> AMP + Diphosphate (R00087, EC 3.6.1.9). Catalysed by nucleoside triphosphate diphosphatase: NIBR502770_03295.
- Guanine => GMP. GMP + Diphosphate <=> Guanine + 5-Phospho-alpha-D-ribose 1-diphosphate (R01229, EC 2.4.2.8). Catalysed by hypoxanthine phosphoribosyltransferase: hpt.
- GDP => dGDP. dGDP + Thioredoxin disulfide + H2O <=> GDP + Thioredoxin (R02019, EC 1.17.4.1). Catalysed by ribonucleoside-diphosphate reductase alpha chain: nrdE; ribonucleoside-diphosphate reductase beta chain: nrdF.
- dGTP => dGMP. dGTP + H2O <=> dGMP + Diphosphate (R01855, EC 3.6.1.-). Catalysed by XTP/dITP diphosphohydrolase: rdgB (NIBR502770_09915).
- dGMP <=> Deoxyguanosine. dGMP + H2O <=> Deoxyguanosine + Orthophosphate (R01968, EC 3.1.3.5). Catalysed by 5'-nucleotidase: NIBR502770_20685.
- dGMP <=> dGDP. ATP + dGMP <=> ADP + dGDP (R02090, EC 2.7.4.8). Catalysed by guanylate kinase: NIBR502770_08295.
- N6-Succino-2-amino-2'-deoxyadenylate => dZMP. N6-Succino-2-amino-2'-deoxyadenylate <=> dZMP + Fumarate (R12851, EC 4.3.2.2). Catalysed by adenylosuccinate lyase: purB.
- dZMP => dZDP. dZMP + ATP <=> dZDP + ADP (R12852, EC 2.7.4.8). Catalysed by guanylate kinase: NIBR502770_08295.
- Deoxyguanosine <=> Guanine. Deoxyguanosine + Orthophosphate <=> Guanine + 2-Deoxy-D-ribose 1-phosphate (R01969, EC 2.4.2.1). Catalysed by purine-nucleoside phosphorylase: NIBR502770_03755.
- GTP => GMP. GTP + H2O <=> GMP + Diphosphate (R00426, EC 3.6.1.9). Catalysed by nucleoside triphosphate diphosphatase: NIBR502770_03295.
- Guanosine 3'-diphosphate 5'-triphosphate <=> Guanosine 3',5'-bis(diphosphate). Guanosine 3'-diphosphate 5'-triphosphate + H2O <=> Guanosine 3',5'-bis(diphosphate) + Orthophosphate (R03409, EC 3.6.1.11, 3.6.1.40). Catalysed by exopolyphosphatase / guanosine-5'-triphosphate,3'-diphosphate pyrophosphatase: NIBR502770_14720.
- ITP => IMP. ITP + H2O <=> IMP + Diphosphate (R00720, EC 3.6.1.66). Catalysed by XTP/dITP diphosphohydrolase: rdgB; nucleoside triphosphate diphosphatase: NIBR502770_03295.
- XTP => Xanthosine 5'-phosphate. XTP + H2O <=> Xanthosine 5'-phosphate + Diphosphate (R02720, EC 3.6.1.66). Catalysed by XTP/dITP diphosphohydrolase: rdgB.
- dITP => 2'-Deoxyinosine 5'-phosphate. dITP + H2O <=> 2'-Deoxyinosine 5'-phosphate + Diphosphate (R03531, EC 3.6.1.66). Catalysed by XTP/dITP diphosphohydrolase: rdgB.
- Sulfate => Adenylyl sulfate. ATP + Sulfate <=> Diphosphate + Adenylyl sulfate (R00529, EC 2.7.7.4). Catalysed by sulfate adenylyltransferase subunit 2: cysD (NIBR502770_13105).

Name of this pathway: Purine metabolism - Pseudarthrobacter sp. NIBRBAC000502770
KEGG pathway psnb00230
Class: Metabolism > Nucleotide metabolism

## Modules complete in this genome
- De novo purine biosynthesis, PRPP + glutamine => IMP (M00048)
- Adenine ribonucleotide biosynthesis, IMP => ADP,ATP (M00049)
